Pathway: Other glycan degradation - Lactococcus lactis subsp. lactis KF147
KEGG pathway llk00511
Organism: Lactococcus lactis subsp. lactis KF147 (Prokaryotes > Bacteria > Bacilli > Lactococcus)
Derived from the reference map by orthology, which does not show that the pathway is active here.
Class: Metabolism > Glycan biosynthesis and metabolism

[Genes]
- lacZ (LLKF_2164): Beta-galactosidase [K01190; EC 3.2.1.23]
- lnbA (LLKF_1607): Lacto-N-biosidase [K12373; EC 3.2.1.52]
- ypdB (LLKF_1611): Alpha-mannosidase [K01191; EC 3.2.1.24]
